Pathway: Metabolic pathways - Caloenas nicobarica (Nicobar pigeon) (part 7 of 12)
KEGG pathway cnic01100
Organism: Caloenas nicobarica (Nicobar pigeon) (Eukaryotes > Animals > Birds > other Neoaves)
The steps and any description are KEGG's general ones. This genome's genes are matched to them by orthology.
Only part of this genome's gene assignments is listed here.

## Further reactions
- Links Retinol and Retinyl ester. Acyl-CoA + Retinol <=> CoA + Retinyl ester (R02366, EC 2.3.1.76). Catalysed by diacylglycerol O-acyltransferase 1: DGAT1.
- Links Retinyl ester and 11-cis-Retinol. Retinyl ester + H2O <=> 11-cis-Retinol + Fatty acid (R08388, EC 3.1.1.64). Catalysed by retinoid isomerohydrolase / lutein isomerase: RPE65 (136002316).
- 11-cis-Retinol <=> 11-cis-Retinyl palmitate. Palmitoyl-CoA + 11-cis-Retinol <=> CoA + 11-cis-Retinyl palmitate (R08381, EC 2.3.1.76). Catalysed by diacylglycerol O-acyltransferase 1: DGAT1.
- 11-cis-Retinol <=> 11-cis-Retinyl palmitate. Palmitoylphosphatidylcholine + 11-cis-Retinol <=> 11-cis-Retinyl palmitate + 2-Acyl-sn-glycero-3-phosphocholine (R08389, EC 2.3.1.135). Catalysed by phosphatidylcholine-retinol O-acyltransferase: LRAT (135988642).
- Retinol <=> Retinal. Retinol + NADP+ <=> Retinal + NADPH + H+ (R08379, EC 1.1.1.300, 1.1.1.-). Catalysed by short-chain dehydrogenase/reductase 3: DHRS3 (135997354); dehydrogenase/reductase SDR family member 4: 135996473; retinol dehydrogenase 10: RDH10 (135985413).
- Links Retinol and Retinyl ester. Phosphatidylcholine + Retinol <=> 2-Acyl-sn-glycero-3-phosphocholine + Retinyl ester (R08387, EC 2.3.1.135). Catalysed by phosphatidylcholine-retinol O-acyltransferase: LRAT.
- CoA <=> Acyl-carrier protein. CoA + Apo-[acyl-carrier protein] <=> Adenosine 3',5'-bisphosphate + Acyl-carrier protein (R01625, EC 2.7.8.-). Catalysed by 4'-phosphopantetheinyl transferase: AASDHPPT (135997388).
- Pantetheine 4'-phosphate <=> Dephospho-CoA. Dephospho-CoA + H2O <=> Pantetheine 4'-phosphate + AMP (R03036, EC 3.6.1.9). Catalysed by ectonucleotide pyrophosphatase/phosphodiesterase family member 1/3: ENPP1 (135987599), ENPP3 (135987600).
- Acetyl-CoA <=> Malonyl-CoA. Malonyl-CoA <=> Acetyl-CoA + CO2 (R00233, EC 4.1.1.9). Catalysed by malonyl-CoA decarboxylase: MLYCD (135992013).
- Malonyl-CoA <=> Very-long-chain 3-oxoacyl-CoA. Very-long-chain acyl-CoA + Malonyl-CoA <=> Very-long-chain 3-oxoacyl-CoA + CO2 + CoA (R10825, EC 2.3.1.199). Catalysed by elongation of very long chain fatty acids protein 6: ELOVL6; elongation of very long chain fatty acids protein 2: ELOVL2 (135985823); elongation of very long chain fatty acids protein 5: ELOVL5 (135987188); elongation of very long chain fatty acids protein 1: ELOVL1 (136001354); elongation of very long chain fatty acids protein 4: ELOVL4 (135987644), 135997360; elongation of very long chain fatty acids protein 7: ELOVL7 (136001816).
- Acetoacetyl-CoA <=> Acetoacetate. Succinyl-CoA + Acetoacetate <=> Succinate + Acetoacetyl-CoA (R00410, EC 2.8.3.5). Catalysed by 3-oxoacid CoA-transferase: OXCT1 (136001730).
- Acetoacetyl-CoA <=> Acetoacetate. ATP + Acetoacetate + CoA <=> AMP + Diphosphate + Acetoacetyl-CoA (R01357, EC 6.2.1.16). Catalysed by acetoacetyl-CoA synthetase: AACS (135995158).
- Cholesterol <=> Cholesterol sulfate. Cholesterol + Sulfate <=> Cholesterol sulfate + H2O (R08941, EC 3.1.6.2). Catalysed by steryl-sulfatase: STS (135995083).
- Cholesterol <=> Cholesterol sulfate. Cholesterol + 3'-Phosphoadenylyl sulfate <=> Cholesterol sulfate + Adenosine 3',5'-bisphosphate (R08977, EC 2.8.2.2). Catalysed by alcohol sulfotransferase: SULT2B1 (136002815).
- Cholesterol <=> 7-Dehydrocholesterol. Cholesterol + Oxygen + NADH + H+ <=> 7-Dehydrocholesterol + NAD+ + 2 H2O (R11007, EC 1.14.19.21). Catalysed by cholesterol 7-desaturase: 135996518.
- Cholesterol <=> 7-Dehydrocholesterol. Cholesterol + Oxygen + NADPH + H+ <=> 7-Dehydrocholesterol + NADP+ + 2 H2O (R11008, EC 1.14.19.21). Catalysed by cholesterol 7-desaturase: 135996518.
- 3alpha,7alpha-Dihydroxy-5beta-cholestane <=> 3alpha,7alpha,12alpha-Trihydroxy-5beta-cholestane. 3alpha,7alpha-Dihydroxy-5beta-cholestane + [Reduced NADPH---hemoprotein reductase] + Oxygen <=> 3alpha,7alpha,12alpha-Trihydroxy-5beta-cholestane + [Oxidized NADPH---hemoprotein reductase] + H2O (R07204, EC 1.14.14.139). Catalysed by sterol 12-alpha-hydroxylase: 135985854.
- Episterol <=> 5,7,24(28)-Ergostatrienol. Episterol + 2 Ferrocytochrome b5 + Oxygen + 2 H+ <=> 5,7,24(28)-Ergostatrienol + 2 Ferricytochrome b5 + 2 H2O (R07505). Catalysed by Delta7-sterol 5-desaturase: SC5D.
- 24-Methylenecholesterol <=> 24-epi-Campesterol. 24-Methylenecholesterol + NADPH + H+ <=> 24-epi-Campesterol + NADP+ (R11096, EC 1.3.1.-). Catalysed by Delta24-sterol reductase: DHCR24.
- beta-Alanine <=> beta-Alanyl-L-lysine. ATP + L-Lysine + beta-Alanine <=> ADP + Orthophosphate + beta-Alanyl-L-lysine (R00910, EC 6.3.2.11). Catalysed by carnosine synthase: CARNS1 (135989152).
- beta-Alanine <=> Carnosine. ATP + L-Histidine + beta-Alanine <=> ADP + Orthophosphate + Carnosine (R01164, EC 6.3.2.11). Catalysed by carnosine synthase: CARNS1.
- Carnosine <=> beta-Alanyl-N(pi)-methyl-L-histidine. S-Adenosyl-L-methionine + Carnosine <=> S-Adenosyl-L-homocysteine + beta-Alanyl-N(pi)-methyl-L-histidine (R02144, EC 2.1.1.22). Catalysed by carnosine N-methyltransferase: CARNMT1 (136001392); carnosine N-methyltransferase: 135990390.
- beta-Alanine <=> Carnosine. Carnosine + H2O <=> beta-Alanine + L-Histidine (R01166, EC 3.4.13.18, 3.4.13.20). Catalysed by beta-Ala-His dipeptidase: 135985021; cytosolic nonspecific dipeptidase: CNDP2 (135985287).
- beta-Alanine + N(pi)-Methyl-L-histidine <=> beta-Alanyl-N(pi)-methyl-L-histidine. ATP + N(pi)-Methyl-L-histidine + beta-Alanine <=> ADP + Orthophosphate + beta-Alanyl-N(pi)-methyl-L-histidine (R03286, EC 6.3.2.11). Catalysed by carnosine synthase: CARNS1.
- beta-Alanine + N(pi)-Methyl-L-histidine <=> beta-Alanyl-N(pi)-methyl-L-histidine. beta-Alanyl-N(pi)-methyl-L-histidine + H2O <=> beta-Alanine + N(pi)-Methyl-L-histidine (R03288, EC 3.4.13.20). Catalysed by beta-Ala-His dipeptidase: 135985021.
- 3-Oxopropanoate <=> beta-Alanine. beta-Alanine + 2-Oxoglutarate <=> 3-Oxopropanoate + L-Glutamate (R00908, EC 2.6.1.19). Catalysed by 4-aminobutyrate aminotransferase / (S)-3-amino-2-methylpropionate transaminase: ABAT.
- Propanoyl-CoA <=> (S)-Methylmalonyl-CoA. (S)-Methylmalonyl-CoA <=> Propanoyl-CoA + CO2 (R00923, EC 4.1.1.-). Catalysed by ethylmalonyl-CoA/methylmalonyl-CoA decarboxylase: ECHDC1 (135987047).
- Methylmalonate <=> (R)-Methylmalonyl-CoA. Methylmalonate + CoA + ATP <=> (R)-Methylmalonyl-CoA + AMP + Diphosphate (R03383, EC 6.2.1.-). Catalysed by malonyl-CoA/methylmalonyl-CoA synthetase: ACSF3 (135991837).
- Propanoyl-CoA <=> 2-Methylacetoacetyl-CoA. Propanoyl-CoA + Acetyl-CoA <=> CoA + 2-Methylacetoacetyl-CoA (R00927, EC 2.3.1.16). Catalysed by acetyl-CoA acyltransferase 2: ACAA2; acetyl-CoA acyltransferase: HADHB; acetyl-CoA acyltransferase 1: ACAA1.
- Propanoyl-CoA <=> Enzyme N6-(S-propyldihydrolipoyl)lysine. Propanoyl-CoA + Enzyme N6-(dihydrolipoyl)lysine <=> CoA + Enzyme N6-(S-propyldihydrolipoyl)lysine (R10998, EC 2.3.1.168). Catalysed by 2-oxoisovalerate dehydrogenase E2 component (dihydrolipoyl transacylase): DBT.
- L-Glutamate <=> L-Glutamine. L-Glutamine + H2O <=> L-Glutamate + Ammonia (R00256, EC 3.5.1.2, 6.3.5.5). Catalysed by glutaminase: GLS (135990088); carbamoyl-phosphate synthase / aspartate carbamoyltransferase / dihydroorotase: CAD.
- 2-Oxoglutaramate <=> 2-Oxoglutarate. 2-Oxoglutaramate + H2O <=> 2-Oxoglutarate + Ammonia (R00269, EC 3.5.1.3). Catalysed by omega-amidase: NIT2 (135995014).
- L-Glutamate <=> (S)-1-Pyrroline-5-carboxylate. (S)-1-Pyrroline-5-carboxylate + NAD+ + 2 H2O <=> L-Glutamate + NADH + H+ (R00707, EC 1.2.1.88). Catalysed by 1-pyrroline-5-carboxylate dehydrogenase: ALDH4A1.
- 2-Oxoglutarate <=> L-Glutamate. L-Glutamate + NAD+ + H2O <=> 2-Oxoglutarate + Ammonia + NADH + H+ (R00243, EC 1.4.1.3). Catalysed by glutamate dehydrogenase (NAD(P)+): GLUD1, 135993863.
- Glycine + 2-Oxoglutarate <=> Glyoxylate + L-Glutamate. Glycine + H2O + Oxygen <=> Glyoxylate + Ammonia + Hydrogen peroxide (R00366, EC 1.4.3.3). Catalysed by D-amino-acid oxidase: DAO (135995309).
- Glyoxylate <=> Glycolate. Glycolate + NADP+ <=> Glyoxylate + NADPH + H+ (R00465, EC 1.1.1.79). Catalysed by glyoxylate/hydroxypyruvate reductase: GRHPR.
- Glyoxylate <=> (4R)-4-Hydroxy-2-oxoglutarate. (4R)-4-Hydroxy-2-oxoglutarate <=> Pyruvate + Glyoxylate (R00471, EC 4.1.3.16). Catalysed by 4-hydroxy-2-oxoglutarate aldolase: HOGA1 (135990661).
- (4R)-4-Hydroxy-2-oxoglutarate <=> L-erythro-4-Hydroxyglutamate. L-erythro-4-Hydroxyglutamate + 2-Oxoglutarate <=> (4R)-4-Hydroxy-2-oxoglutarate + L-Glutamate (R05052, EC 2.6.1.1). Catalysed by aspartate aminotransferase, cytoplasmic: GOT1; aspartate aminotransferase, mitochondrial: GOT2.
- L-erythro-4-Hydroxyglutamate <=> L-1-Pyrroline-3-hydroxy-5-carboxylate. L-1-Pyrroline-3-hydroxy-5-carboxylate + NAD+ + 2 H2O <=> L-erythro-4-Hydroxyglutamate + NADH + H+ (R04444, EC 1.2.1.88). Catalysed by 1-pyrroline-5-carboxylate dehydrogenase: ALDH4A1.
- L-erythro-4-Hydroxyglutamate <=> L-1-Pyrroline-3-hydroxy-5-carboxylate. L-1-Pyrroline-3-hydroxy-5-carboxylate + NADP+ + 2 H2O <=> L-erythro-4-Hydroxyglutamate + NADPH + H+ (R04445, EC 1.2.1.88). Catalysed by 1-pyrroline-5-carboxylate dehydrogenase: ALDH4A1.
- L-erythro-4-Hydroxyglutamate <=> L-4-Hydroxyglutamate semialdehyde. L-erythro-4-Hydroxyglutamate + NADH + H+ <=> L-4-Hydroxyglutamate semialdehyde + NAD+ + H2O (R05051, EC 1.2.1.88). Catalysed by 1-pyrroline-5-carboxylate dehydrogenase: ALDH4A1.
- L-Serine + Glyoxylate <=> Glycine + Hydroxypyruvate. L-Serine + Pyruvate <=> Hydroxypyruvate + L-Alanine (R00585, EC 2.6.1.51). Catalysed by alanine-glyoxylate transaminase / serine-glyoxylate transaminase / serine-pyruvate transaminase: AGXT.
- Pyridoxine <=> Pyridoxine phosphate. ATP + Pyridoxine <=> ADP + Pyridoxine phosphate (R01909, EC 2.7.1.35). Catalysed by pyridoxine kinase: PDXK (135985778).
- Pyridoxine <=> Pyridoxine phosphate. Pyridoxine + Orthophosphate <=> Pyridoxine phosphate + H2O (R01911, EC 3.1.3.74). Catalysed by pyridoxal phosphatase: PDXP (135998096); pyridoxal phosphate phosphatase PHOSPHO2: PHOSPHO2 (135990055).
- Hydroxypyruvate <=> 2-Hydroxy-3-oxopropanoate (R01394, EC 5.3.1.22). Catalysed by hydroxypyruvate isomerase: HYI (136002010).
- Glycine <=> L-2-Amino-3-oxobutanoic acid. Acetyl-CoA + Glycine <=> CoA + L-2-Amino-3-oxobutanoic acid (R00371, EC 2.3.1.29). Catalysed by glycine C-acetyltransferase: GCAT (135993959).
- Glycine <=> L-Threonine. L-Threonine <=> Glycine + Acetaldehyde (R00751, EC 4.1.2.48). Catalysed by threonine aldolase: 135995907.
- L-Threonine <=> L-2-Amino-3-oxobutanoic acid. L-Threonine + NAD+ <=> L-2-Amino-3-oxobutanoic acid + NADH + H+ (R01465, EC 1.1.1.103). Catalysed by threonine 3-dehydrogenase: 135987576.
- L-Aspartate <=> N-Acetyl-L-aspartate. Acetyl-CoA + L-Aspartate <=> CoA + N-Acetyl-L-aspartate (R00487, EC 2.3.1.17). Catalysed by aspartate N-acetyltransferase: ASPNAT (135988421).
- L-Aspartate <=> N-Acetyl-L-aspartate. N-Acetyl-L-aspartate + H2O <=> Acetate + L-Aspartate (R00488, EC 3.5.1.15). Catalysed by aspartoacylase: ASPA (135995791).
- D-Aspartate <=> Oxaloacetate. D-Aspartate + H2O + Oxygen <=> Oxaloacetate + Ammonia + Hydrogen peroxide (R00359, EC 1.4.3.1). Catalysed by D-aspartate oxidase: DDO (135986888).
- Acetate <=> Acetyl-CoA. Acetyl-CoA + H2O <=> CoA + Acetate (R00227, EC 3.1.2.1). Catalysed by acetyl-CoA hydrolase: ACOT12 (136002134).
- Acetate <=> Acetyl adenylate. ATP + Acetate <=> Diphosphate + Acetyl adenylate (R00316, EC 6.2.1.1). Catalysed by acetyl-CoA synthetase: ACSS1, 135989901, ACSS2.
- Acetyl adenylate <=> Acetyl-CoA. Acetyl adenylate + CoA <=> AMP + Acetyl-CoA (R00236, EC 6.2.1.1). Catalysed by acetyl-CoA synthetase: ACSS1, 135989901, ACSS2.
- Acetaldehyde <=> Acetate. Acetaldehyde + NAD+ + H2O <=> Acetate + NADH + H+ (R00710, EC 1.2.1.3). Catalysed by aldehyde dehydrogenase family 9 member A1: ALDH9A1; aldehyde dehydrogenase family 7 member A1: ALDH7A1.
- Acetaldehyde <=> Acetate. Acetaldehyde + NADP+ + H2O <=> Acetate + NADPH + H+ (R00711, EC 1.2.1.5). Catalysed by aldehyde dehydrogenase (NAD(P)+): ALDH3B1.
- Pyruvate <=> (R)-Lactate. (R)-Lactate + 2 Ferricytochrome c <=> Pyruvate + 2 Ferrocytochrome c + 2 H+ (R00197, EC 1.1.2.4). Catalysed by D-lactate dehydrogenase (cytochrome): LDHD (135992224).
- Acetyl phosphate <=> Acetate. Acetyl phosphate + H2O <=> Acetate + Orthophosphate (R00317, EC 3.6.1.7). Catalysed by acylphosphatase: ACYP2 (135986612), ACYP1 (135989466).
- Pyruvate <=> Acetyl-CoA. Pyruvate + CoA + NAD+ <=> Acetyl-CoA + CO2 + NADH + H+ (R00209, EC 1.2.1.104). Catalysed by pyruvate dehydrogenase E1 component subunit alpha: PDHA1 (135985849); pyruvate dehydrogenase E1 component subunit beta: PDHB (135993247); dihydrolipoyl dehydrogenase: DLD; pyruvate dehydrogenase E2 component (dihydrolipoyllysine-residue acetyltransferase): DLAT (135998734).
- Pyruvate <=> (S)-Lactate. (S)-Lactate + NAD+ <=> Pyruvate + NADH + H+ (R00703, EC 1.1.1.27). Catalysed by L-lactate dehydrogenase: 136000812, 136003213.
- Pyruvate <=> L-Cysteine. L-Cysteine + H2O <=> Hydrogen sulfide + Pyruvate + Ammonia (R00782, EC 4.4.1.1, 4.4.1.13). Catalysed by kynurenine---oxoglutarate transaminase / cysteine-S-conjugate beta-lyase / glutamine---phenylpyruvate transaminase: KYAT3; cystathionine gamma-lyase: CTH.
- L-Cystine <=> Thiocysteine. L-Cystine + H2O <=> Pyruvate + Ammonia + Thiocysteine (R02408, EC 4.4.1.1, 4.4.1.13). Catalysed by kynurenine---oxoglutarate transaminase / cysteine-S-conjugate beta-lyase / glutamine---phenylpyruvate transaminase: KYAT3; cystathionine gamma-lyase: CTH.
- L-Cysteate <=> 3-Sulfopyruvate. L-Cysteate + 2-Oxoglutarate <=> 3-Sulfopyruvate + L-Glutamate (R02433, EC 2.6.1.1). Catalysed by aspartate aminotransferase, cytoplasmic: GOT1; aspartate aminotransferase, mitochondrial: GOT2.
- Pyruvate <=> Mercaptopyruvate. Mercaptopyruvate + Thioredoxin <=> Hydrogen sulfide + Pyruvate + Thioredoxin disulfide (R03105, EC 2.8.1.2). Catalysed by thiosulfate/3-mercaptopyruvate sulfurtransferase: MPST (136001666), TST (136001677).
- Mercaptopyruvate <=> L-Cysteine. L-Cysteine + 2-Oxoglutarate <=> Mercaptopyruvate + L-Glutamate (R00895, EC 2.6.1.3). Catalysed by cysteine transaminase: CISD1 (135990734).
- 3-Sulfinylpyruvate <=> 3-Sulfino-L-alanine. 3-Sulfino-L-alanine + 2-Oxoglutarate <=> 3-Sulfinylpyruvate + L-Glutamate (R02619, EC 2.6.1.1). Catalysed by aspartate aminotransferase, cytoplasmic: GOT1; aspartate aminotransferase, mitochondrial: GOT2.
- 3-Sulfino-L-alanine <=> L-Cysteine. L-Cysteine + Oxygen <=> 3-Sulfino-L-alanine (R00893, EC 1.13.11.20). Catalysed by cysteine dioxygenase: CDO1 (136001964).
- L-Cysteine + [Enzyme]-cysteine <=> [Enzyme]-S-sulfanylcysteine. [Enzyme]-cysteine + L-Cysteine <=> [Enzyme]-S-sulfanylcysteine + L-Alanine (R07460, EC 2.8.1.7). Catalysed by cysteine desulfurase: NFS1 (135994694).
- 3-Sulfino-L-alanine <=> Hypotaurine. 3-Sulfino-L-alanine <=> Hypotaurine + CO2 (R02466, EC 4.1.1.15). Catalysed by glutamate decarboxylase: GAD2, GAD1.
- Taurine <=> L-Cysteate. L-Cysteate <=> Taurine + CO2 (R01682, EC 4.1.1.15). Catalysed by glutamate decarboxylase: GAD2, GAD1.
- Mercaptopyruvate <=> L-Cysteine. L-Cysteine + 2-Oxoglutarate <=> Mercaptopyruvate + Glutamate (R00896, EC 2.6.1.1). Catalysed by aspartate aminotransferase, cytoplasmic: GOT1; aspartate aminotransferase, mitochondrial: GOT2.
- Phosphoenolpyruvate <=> Pyruvate. Nucleoside triphosphate + Pyruvate <=> NDP + Phosphoenolpyruvate (R02320, EC 2.7.1.40). Catalysed by pyruvate kinase: PKM.
- Oxaloacetate <=> L-Aspartate. L-Aspartate + H2O + Oxygen <=> Oxaloacetate + Ammonia + Hydrogen peroxide (R00357, EC 1.4.3.2). Catalysed by L-amino-acid oxidase: IL4I1.
- 2-Oxoglutarate <=> Succinyl-CoA. 2-Oxoglutarate + CoA + NAD+ <=> Succinyl-CoA + CO2 + NADH + H+ (R08549, EC 1.2.1.105). Catalysed by 2-oxoglutarate dehydrogenase E1 component: OGDHL, OGDH; dihydrolipoyl dehydrogenase: DLD; 2-oxoglutarate dehydrogenase E2 component (dihydrolipoamide succinyltransferase): DLST.
- D-Glutamate <=> D-Glutamine. D-Glutamine + H2O <=> D-Glutamate + Ammonia (R01579, EC 3.5.1.2). Catalysed by glutaminase: GLS.
- D-Glutamate <=> 5-Oxo-D-proline. D-Glutamate <=> 5-Oxo-D-proline + H2O (R01583, EC 4.2.1.48). Catalysed by D-glutamate cyclase: DGLUCY (135989457).
- trans,trans-Farnesyl diphosphate <=> Squalene. 2 trans,trans-Farnesyl diphosphate + NADPH + H+ <=> Squalene + 2 Diphosphate + NADP+ (R06223, EC 2.5.1.21). Catalysed by farnesyl-diphosphate farnesyltransferase: FDFT1.
- Lanosterol <=> 4,4-Dimethyl-5alpha-cholesta-8,14,24-trien-3beta-ol. Lanosterol + 6 Reduced ferredoxin + 6 H+ + 3 Oxygen <=> 4,4-Dimethyl-5alpha-cholesta-8,14,24-trien-3beta-ol + Formate + 6 Oxidized ferredoxin + 4 H2O (R12323, EC 1.14.15.36). Catalysed by sterol 14alpha-demethylase: 135985637.
- Zymosterol <=> 5alpha-Cholesta-7,24-dien-3beta-ol (R04804, EC 5.3.3.5). Catalysed by cholestenol Delta-isomerase: EBP.
- Desmosterol <=> Cholesterol. Cholesterol + NADP+ <=> Desmosterol + H+ + NADPH (R01457, EC 1.3.1.72). Catalysed by Delta24-sterol reductase: DHCR24.
- 7-Dehydrodesmosterol <=> 7-Dehydrocholesterol. 7-Dehydrodesmosterol + NADPH + H+ <=> 7-Dehydrocholesterol + NADP+ (R07507, EC 1.3.1.72). Catalysed by Delta24-sterol reductase: DHCR24.
- Lathosterol <=> 5alpha-Cholesta-7,24-dien-3beta-ol. Lathosterol + NADP+ <=> 5alpha-Cholesta-7,24-dien-3beta-ol + NADPH + H+ (R05703, EC 1.3.1.72). Catalysed by Delta24-sterol reductase: DHCR24.
- 2-Methylpropanoyl-CoA <=> 2-Methylprop-2-enoyl-CoA. 2-Methylpropanoyl-CoA + Acceptor <=> 2-Methylprop-2-enoyl-CoA + Reduced acceptor (R02661, EC 1.3.8.1, 1.3.8.5, 1.3.8.7, 1.3.99.-). Catalysed by butyryl-CoA dehydrogenase: ACADS; acyl-CoA dehydrogenase: ACADM; short-chain 2-methylacyl-CoA dehydrogenase: ACADSB; isobutyryl-CoA dehydrogenase: ACAD8 (135998863).
- 2-Methylprop-2-enoyl-CoA <=> (S)-3-Hydroxyisobutyryl-CoA. 2-Methylprop-2-enoyl-CoA + H2O <=> (S)-3-Hydroxyisobutyryl-CoA (R04224, EC 4.2.1.17). Catalysed by enoyl-CoA hydratase: ECHS1; enoyl-CoA hydratase / 3-hydroxyacyl-CoA dehydrogenase / 3,2-trans-enoyl-CoA isomerase: EHHADH; enoyl-CoA hydratase / long-chain 3-hydroxyacyl-CoA dehydrogenase: HADHA.
- (S)-3-Hydroxyisobutyryl-CoA <=> (S)-3-Hydroxyisobutyrate. (S)-3-Hydroxyisobutyryl-CoA + H2O <=> CoA + (S)-3-Hydroxyisobutyrate (R05064, EC 3.1.2.4). Catalysed by 3-hydroxyisobutyryl-CoA hydrolase: HIBCH.
- (S)-3-Hydroxyisobutyrate <=> (S)-Methylmalonate semialdehyde. (S)-3-Hydroxyisobutyrate + NAD+ <=> (S)-Methylmalonate semialdehyde + NADH + H+ (R05066, EC 1.1.1.31). Catalysed by 3-hydroxyisobutyrate dehydrogenase: HIBADH (135986233).
- (S)-Methylmalonate semialdehyde <=> Propanoyl-CoA. (S)-Methylmalonate semialdehyde + CoA + NAD+ <=> Propanoyl-CoA + CO2 + NADH + H+ (R00935, EC 1.2.1.27). Catalysed by malonate-semialdehyde dehydrogenase (acetylating) / methylmalonate-semialdehyde dehydrogenase: ALDH6A1.
- (S)-Methylmalonate semialdehyde <=> Methylmalonate. (S)-Methylmalonate semialdehyde + NAD+ + H2O <=> Methylmalonate + NADH + H+ (R03869, EC 1.2.1.3). Catalysed by aldehyde dehydrogenase family 9 member A1: ALDH9A1; aldehyde dehydrogenase family 7 member A1: ALDH7A1.
- (S)-Methylmalonate semialdehyde <=> Methylmalonate. Methylmalonate + Hydrogen peroxide <=> (S)-Methylmalonate semialdehyde + Oxygen + H2O (R03871, EC 1.2.3.1). Catalysed by aldehyde oxidase: AOX1.
- (S)-Methylmalonate semialdehyde <=> L-3-Aminoisobutanoate. L-3-Aminoisobutanoate + 2-Oxoglutarate <=> (S)-Methylmalonate semialdehyde + L-Glutamate (R04188, EC 2.6.1.22). Catalysed by 4-aminobutyrate aminotransferase / (S)-3-amino-2-methylpropionate transaminase: ABAT.
- 2-Methylpropanoyl-CoA <=> [Dihydrolipoyllysine-residue (2-methylpropanoyl)transferase] S-(2-methylpropanoyl)dihydrolipoyllysine. 2-Methylpropanoyl-CoA + Enzyme N6-(dihydrolipoyl)lysine <=> CoA + [Dihydrolipoyllysine-residue (2-methylpropanoyl)transferase] S-(2-methylpropanoyl)dihydrolipoyllysine (R02662, EC 2.3.1.168). Catalysed by 2-oxoisovalerate dehydrogenase E2 component (dihydrolipoyl transacylase): DBT.
- (9Z,12Z,15Z)-Octadecatrienoic acid <=> Phosphatidylcholine. Phosphatidylcholine + H2O <=> 1-Acyl-sn-glycero-3-phosphocholine + (9Z,12Z,15Z)-Octadecatrienoic acid (R07859, EC 3.1.1.4). Catalysed by secretory phospholipase A2: PLA2G12A (135988382), PLA2G12B (135991092), 135992809, PLA2G10 (135994432), PLA2G3 (135995066), PLA2G1B (135995331), 135997450, 135997451, 135997452; phospholipase B1, membrane-associated: PLB1 (135987032); cytosolic phospholipase A2: PLA2G4F (135989263), 135989934, 135989935, 135989938; calcium-independent phospholipase A2: PLA2G6 (135994589).
- Phosphatidylcholine <=> Phosphatidate. Phosphatidylcholine + H2O <=> Phosphatidate + Choline (R01310, EC 3.1.4.4). Catalysed by phospholipase D1/2: PLD1 (135991298); phospholipase D3/4: PLD4 (135989492), PLD3 (136001093).
- Phosphatidylcholine <=> Phosphatidylserine. Phosphatidylcholine + L-Serine <=> Phosphatidylserine + Choline (R07377). Catalysed by phosphatidylserine synthase 1: PTDSS1 (135986018).
- Phenylpyruvate <=> 2-Hydroxyphenylacetate. Phenylpyruvate + Oxygen <=> 2-Hydroxyphenylacetate + CO2 (R01372, EC 1.13.11.27). Catalysed by 4-hydroxyphenylpyruvate dioxygenase: HPD.
- L-Phenylalanine <=> Phenylpyruvate. L-Phenylalanine + H2O + Oxygen <=> Phenylpyruvate + Ammonia + Hydrogen peroxide (R00689, EC 1.4.3.2). Catalysed by L-amino-acid oxidase: IL4I1.
- Phenylacetic acid <=> Phenylacetaldehyde. Phenylacetaldehyde + NAD+ + H2O <=> Phenylacetic acid + NADH + H+ (R02536, EC 1.2.1.5). Catalysed by aldehyde dehydrogenase (NAD(P)+): ALDH3B1.
- Phenylacetic acid <=> Phenylacetaldehyde. Phenylacetaldehyde + NADP+ + H2O <=> Phenylacetic acid + NADPH + H+ (R02537, EC 1.2.1.5). Catalysed by aldehyde dehydrogenase (NAD(P)+): ALDH3B1.
- 3-Fumarylpyruvate <=> Fumarate + Pyruvate. 3-Fumarylpyruvate + H2O <=> Fumarate + Pyruvate (R01085, EC 3.7.1.5). Catalysed by acylpyruvate hydrolase: FAHD1 (135994226).
- Gentisate aldehyde <=> 2,5-Dihydroxybenzoate. 2,5-Dihydroxybenzoate + Hydrogen peroxide <=> Gentisate aldehyde + Oxygen + H2O (R02657, EC 1.2.3.1). Catalysed by aldehyde oxidase: AOX1.
- L-Phenylalanine <=> L-Tyrosine. Tetrahydrobiopterin + L-Phenylalanine + Oxygen <=> Dihydrobiopterin + L-Tyrosine + H2O (R01795, EC 1.14.16.1). Catalysed by phenylalanine-4-hydroxylase: PAH (135992408).
- L-Tyrosine + 3,4-Dihydroxy-L-phenylalanine <=> Dopaquinone. 3,4-Dihydroxy-L-phenylalanine + L-Tyrosine + Oxygen <=> Dopaquinone + 3,4-Dihydroxy-L-phenylalanine + H2O (R02078, EC 1.14.18.1). Catalysed by tyrosinase: TYR.
- 4-Hydroxyphenylacetaldehyde <=> 4-Hydroxyphenylacetate. 4-Hydroxyphenylacetaldehyde + NAD+ + H2O <=> 4-Hydroxyphenylacetate + NADH + H+ (R02695, EC 1.2.1.5). Catalysed by aldehyde dehydrogenase (NAD(P)+): ALDH3B1.
- 4-Hydroxyphenylacetaldehyde <=> 4-Hydroxyphenylacetate. 4-Hydroxyphenylacetaldehyde + NADP+ + H2O <=> 4-Hydroxyphenylacetate + NADPH + H+ (R02697, EC 1.2.1.5). Catalysed by aldehyde dehydrogenase (NAD(P)+): ALDH3B1.
- Mandelonitrile <=> Prunasin. Prunasin + H2O <=> Mandelonitrile + D-Glucose (R02558, EC 3.2.1.21). Catalysed by beta-glucosidase: 135997639.
- Prunasin <=> Amygdalin. Prunasin + D-Glucose <=> Amygdalin + H2O (R02985, EC 3.2.1.21). Catalysed by beta-glucosidase: 135997639.
- Quercetin <=> Isoquercitrin. Isoquercitrin + H2O <=> Quercetin + beta-D-Glucose (R13065, EC 3.2.1.21). Catalysed by beta-glucosidase: 135997639.
- 4-Coumaryl alcohol <=> p-Hydroxyphenyl lignin (R04007, EC 1.11.1.7). Catalysed by peroxiredoxin 6: PRDX6 (135996728).
- Coniferyl alcohol <=> Guaiacyl lignin (R02596, EC 1.11.1.7). Catalysed by peroxiredoxin 6: PRDX6.
- Sinapyl alcohol <=> Syringyl lignin (R03919, EC 1.11.1.7). Catalysed by peroxiredoxin 6: PRDX6.
- cis-Aconitate <=> Itaconate. cis-Aconitate <=> Itaconate + CO2 (R02243, EC 4.1.1.6). Catalysed by aconitate decarboxylase: 135993594, ACOD1 (136003008).
- Citrate <=> beta-Citryl-L-glutamate. ATP + Citrate + L-Glutamate <=> ADP + Orthophosphate + beta-Citryl-L-glutamate (R10677, EC 6.3.1.17). Catalysed by beta-citrylglutamate/N-acetylaspartylglutamate synthase: RIMKLB (135994851).
- 3-Phospho-D-glyceroyl phosphate <=> 2,3-Bisphospho-D-glycerate (R01662, EC 5.4.2.4). Catalysed by bisphosphoglycerate/phosphoglycerate mutase: BPGM.
- 2,3-Bisphospho-D-glycerate <=> 3-Phospho-D-glycerate. 2,3-Bisphospho-D-glycerate + Protein histidine <=> 3-Phospho-D-glycerate + Protein N(tau)-phospho-L-histidine (R01516, EC 5.4.2.11). Catalysed by bisphosphoglycerate/phosphoglycerate mutase: BPGM.
- 2,3-Bisphospho-D-glycerate <=> 2-Phospho-D-glycerate. 2,3-Bisphospho-D-glycerate + H2O <=> 2-Phospho-D-glycerate + Orthophosphate (R09532, EC 3.1.3.80). Catalysed by multiple inositol-polyphosphate phosphatase / 2,3-bisphosphoglycerate 3-phosphatase: MINPP1 (135990790).
- D-Ribulose 5-phosphate <=> D-Ribulose. ATP + D-Ribulose <=> ADP + D-Ribulose 5-phosphate (R01526, EC 2.7.1.47). Catalysed by D-ribulokinase: FGGY (136002293).
- GTP <=> GMP. GTP + H2O <=> GMP + Diphosphate (R00426, EC 3.6.1.9). Catalysed by ectonucleotide pyrophosphatase/phosphodiesterase family member 1/3: ENPP1, ENPP3.
- GMP <=> GDP. GDP + H2O <=> GMP + Orthophosphate (R00328, EC 3.6.1.5, 3.6.1.6). Catalysed by apyrase: ENTPD3, ENTPD1, 135996400, ENTPD8, 135996532; ectonucleoside triphosphate diphosphohydrolase 5/6: ENTPD6 (135987140), ENTPD5 (135989930); soluble calcium-activated nucleotidase 1: CANT1 (135996152); ectonucleoside triphosphate diphosphohydrolase 4: ENTPD4 (135998479).
- GDP <=> GTP. GTP + H2O <=> GDP + Orthophosphate (R00335, EC 3.6.1.5). Catalysed by apyrase: ENTPD3, ENTPD1, 135996400, ENTPD8, 135996532.
- Guanosine 3'-diphosphate 5'-triphosphate <=> Guanosine 3',5'-bis(diphosphate). Guanosine 3'-diphosphate 5'-triphosphate + H2O <=> Guanosine 3',5'-bis(diphosphate) + Orthophosphate (R03409, EC 3.6.1.11). Catalysed by exopolyphosphatase: PRUNE1 (135999999).
- GDP <=> GTP. GTP + Pyruvate <=> GDP + Phosphoenolpyruvate (R00430, EC 2.7.1.40). Catalysed by pyruvate kinase: PKM.
- GTP <=> 3',5'-Cyclic GMP. GTP <=> 3',5'-Cyclic GMP + Diphosphate (R00434, EC 4.6.1.1, 4.6.1.2). Catalysed by adenylate cyclase 1: ADCY1 (135985386); adenylate cyclase 2: ADCY2 (135985496); adenylate cyclase 3: ADCY3 (135987118); adenylate cyclase 5: ADCY5 (135990183); adenylate cyclase 6: ADCY6 (136000482); adenylate cyclase 7: ADCY7 (135991880); adenylate cyclase 8: ADCY8 (135984927); adenylate cyclase 9: ADCY9 (135994598); guanylate cyclase soluble subunit alpha: GUCY1A1 (135987982), GUCY1A2 (135993244); guanylate cyclase soluble subunit beta: GUCY1B1 (135988402), 135991600; heat-stable enterotoxin receptor: GUCY2C (135998932); guanylate cyclase 2F: GUCY2F (136002565); atrial natriuretic peptide receptor 1: NPR1 (136000173); atrial natriuretic peptide receptor 2: NPR2 (136001787), 136002114.
- 3',5'-Cyclic GMP <=> GMP. 3',5'-Cyclic GMP + H2O <=> GMP (R01234, EC 3.1.4.17, 3.1.4.35). Catalysed by cGMP-inhibited 3',5'-cyclic phosphodiesterase B: PDE3B (135989306); dual 3',5'-cyclic-AMP and -GMP phosphodiesterase 11: PDE11A (135989990); calcium/calmodulin-dependent 3',5'-cyclic nucleotide phosphodiesterase: PDE1C (135985371), PDE1A (135990066), PDE1B (136000438); rod cGMP-specific 3',5'-cyclic phosphodiesterase subunit beta: PDE6B (136001653); cone cGMP-specific 3',5'-cyclic phosphodiesterase subunit alpha': PDE6C (135990928); retinal rod rhodopsin-sensitive cGMP 3',5'-cyclic phosphodiesterase subunit delta: PDE6D (135991473); retinal rod rhodopsin-sensitive cGMP 3',5'-cyclic phosphodiesterase subunit gamma: PDE6G (135996202); retinal cone rhodopsin-sensitive cGMP 3',5'-cyclic phosphodiesterase subunit gamma: PDE6H (136003021); high affinity cGMP-specific 3',5'-cyclic phosphodiesterase 9: PDE9A (135985364); cGMP-specific 3',5'-cyclic phosphodiesterase: PDE5A (135988210); cGMP-dependent 3',5'-cyclic phosphodiesterase: PDE2A (135984789); cAMP and cAMP-inhibited cGMP 3',5'-cyclic phosphodiesterase 10: PDE10A (135986749); cGMP-inhibited 3',5'-cyclic phosphodiesterase A: PDE3A (135987777).
- Guanine <=> GMP. GMP + Diphosphate <=> Guanine + 5-Phospho-alpha-D-ribose 1-diphosphate (R01229, EC 2.4.2.8). Catalysed by hypoxanthine phosphoribosyltransferase: 135992041, HPRT1 (135993398).
- Xanthine <=> Xanthosine 5'-phosphate. Xanthosine 5'-phosphate + Diphosphate <=> Xanthine + 5-Phospho-alpha-D-ribose 1-diphosphate (R02142, EC 2.4.2.8). Catalysed by hypoxanthine phosphoribosyltransferase: 135992041, HPRT1.
- Xanthosine 5'-phosphate <=> Xanthosine. Xanthosine 5'-phosphate + H2O <=> Xanthosine + Orthophosphate (R02719, EC 3.1.3.5). Catalysed by 5'-nucleotidase: NT5C1B, 135989141, NT5C2, NT5M, NT5C, NT5C1A, NT5DC4; 5'-nucleotidase: NT5E.
- 1,7-Dimethylxanthine <=> 1,7-Dimethyluric acid. 1,7-Dimethylxanthine + Oxygen + H2O <=> 1,7-Dimethyluric acid + Hydrogen peroxide (R07977, EC 1.17.3.2). Catalysed by xanthine dehydrogenase/oxidase: XDH.
- dGTP <=> dGMP. dGTP + H2O <=> dGMP + Diphosphate (R01855, EC 3.6.1.-). Catalysed by XTP/dITP diphosphohydrolase: ITPA (135996732).
- Deoxyguanosine <=> dGMP. ATP + Deoxyguanosine <=> ADP + dGMP (R01967, EC 2.7.1.113). Catalysed by deoxycitidine/deoxyadenosine/deoxyguanosine kinase: DCK (135988330), 135993919; deoxyguanosine kinase: DGUOK (135998344).
- Deoxyguanosine <=> dGMP. dGMP + H2O <=> Deoxyguanosine + Orthophosphate (R01968, EC 3.1.3.5, 3.1.3.89). Catalysed by 5'-nucleotidase: NT5C1B, 135989141, NT5C2, NT5M, NT5C, NT5C1A, NT5DC4; 5'-deoxynucleotidase: HDDC2 (135987433); 5'-nucleotidase: NT5E.
- Dihydrofolate <=> Folate. Dihydrofolate + NAD+ <=> Folate + NADH + H+ (R02235, EC 1.5.1.3). Catalysed by dihydrofolate reductase: DHFR.
- Folate <=> Tetrahydrofolate. Tetrahydrofolate + 2 NAD+ <=> Folate + 2 NADH + 2 H+ (R00937, EC 1.5.1.3). Catalysed by dihydrofolate reductase: DHFR.
- Tetrahydrofolate <=> 10-Formyltetrahydrofolate. 10-Formyltetrahydrofolate + NADP+ + H2O <=> Tetrahydrofolate + CO2 + NADPH + H+ (R00941, EC 1.5.1.6). Catalysed by formyltetrahydrofolate dehydrogenase: ALDH1L2 (135985689).
- 5,10-Methylenetetrahydrofolate <=> 5-Methyltetrahydrofolate. 5-Methyltetrahydrofolate + NADP+ <=> 5,10-Methylenetetrahydrofolate + NADPH + H+ (R01224, EC 1.5.1.53). Catalysed by methylenetetrahydrofolate reductase (NADPH): MTHFR (135997385).
